The Consensus Genome-Scale Metabolic Model of Kluyveromyces marxianus (LabFisUFV/KmarxianusEthanol): Steroid hormone biosynthesis
Organism: Kluyveromyces marxianus
3 reactions and 3 genes.

- H+ + NADPH + testosterone → dihydrotestosterone + NADP(+) in the endoplasmic Reticulum. 17beta-Hydroxyandrostan-3-one:(acceptor) delta4-oxidoreductase (EC 1.3.99.5), encoded by DFG10 [KLMA_70185].
- androstenedione + H+ + NADPH → 5alpha-androstane-3,17-dione + NADP(+) in the endoplasmic Reticulum. 3-Oxo-5alpha-steroid:(acceptor) delta4-oxidoreductase (EC 1.3.99.5), encoded by DFG10 [KLMA_70185].
- estrone 3-sulfate + H2O ⇌ estrone + H+ + sulphate in the cytoplasm. Estrone 3-sulfate sulfohydrolase (EC 3.1.6.1), encoded by KLMA_60006 or KLMA_80180.